One subsystem of Diaphorobacter-nitroreducens (paromita98/RECONSTRUCTION-OF-GENOME-SCALE-METABOLIC-MODEL), a genome-scale metabolic model of Diaphorobacter nitroreducens: 28 reactions and 4 genes.

1. Succinyl-CoA:acetyl-CoA C-acyltransferase, EC 2.3.1.9, 2.3.1.16
   CoA + 3-Oxoadipyl-CoA => Acetyl-CoA + Succinyl-CoA  (cytosol)
   Genes: NZ_CP016278_1_1199735_1200904 or NZ_CP016278_1_824498_825670

2. acetyl-CoA:propanoyl-CoA 2-C-acetyltransferase, EC 2.3.1.9, 2.3.1.16
   Acetyl-CoA + Propionyl-CoA <=> CoA + 2-Methylacetoacetyl-CoA  (cytosol)
   Genes: NZ_CP016278_1_1199735_1200904 or NZ_CP016278_1_824498_825670

3. (2S,3S)-3-hydroxy-2-methylbutanoyl-CoA:NAD+ oxidoreductase, EC 1.1.1.178
   NAD + 2-methyl-3-hydroxy-butyryl-CoA <=> H+ + NADH + 2-Methylacetoacetyl-CoA  (cytosol)
   Genes: NZ_CP016278_1_3111144_3110560 or NZ_CP016278_1_582110_581517

4. 3-hydroxy-2-methylbutyryl-CoA-dehydrogenase, EC 1.1.1.178
   NAD + 3-Hydroxy-2-methyl-butyryl-CoA <=> 2 H+ + NADH + 2-Methylacetoacetyl-CoA  (cytosol)
   Genes: NZ_CP016278_1_3111144_3110560 or NZ_CP016278_1_582110_581517

5. Acetyl-CoA:propanoate CoA-transferase, EC 2.8.3.1
   Acetyl-CoA + Propionate <=> Acetate + Propionyl-CoA  (cytosol)

6. rxn03798, EC 2.8.3.1
   Acetate + Lactoyl-CoA <=> H+ + L-Lactate + Acetyl-CoA  (cytosol)

7. butanoyl-CoA:acetyl-CoA C-butanoyltransferase, EC 2.3.1.9, 2.3.1.16
   Acetyl-CoA + Butyryl-CoA <=> CoA + 3-Oxohexanoyl-CoA  (cytosol)
   Genes: NZ_CP016278_1_1199735_1200904 or NZ_CP016278_1_824498_825670

8. Octanoyl-CoA:acetyl-CoA C-acyltransferase, EC 2.3.1.9, 2.3.1.16
   Acetyl-CoA + Octanoyl-CoA <=> CoA + 3-Oxodecanoyl-CoA  (cytosol)
   Genes: NZ_CP016278_1_1199735_1200904 or NZ_CP016278_1_824498_825670

9. myristoyl-CoA:acetylCoA C-myristoyltransferase, EC 2.3.1.9, 2.3.1.16
   Acetyl-CoA + Myristoyl-CoA <=> CoA + 3-Oxopalmitoyl-CoA  (cytosol)
   Genes: NZ_CP016278_1_1199735_1200904 or NZ_CP016278_1_824498_825670

10. Decanoyl-CoA:acetyl-CoA C-acyltransferase, EC 2.3.1.9, 2.3.1.16
   Acetyl-CoA + Decanoyl-CoA <=> CoA + 3-Oxododecanoyl-CoA  (cytosol)
   Genes: NZ_CP016278_1_1199735_1200904 or NZ_CP016278_1_824498_825670

11. Hexanoyl-CoA:acetyl-CoA C-acyltransferase, EC 2.3.1.9, 2.3.1.16
   Acetyl-CoA + Hexanoyl-CoA <=> CoA + 3-Oxooctanoyl-CoA  (cytosol)
   Genes: NZ_CP016278_1_1199735_1200904 or NZ_CP016278_1_824498_825670

12. rxn03796, EC 2.3.1.9, 2.3.1.16
   CoA + Benzoyl acetyl-CoA <=> H+ + Acetyl-CoA + Benzoyl-CoA  (cytosol)
   Genes: NZ_CP016278_1_1199735_1200904 or NZ_CP016278_1_824498_825670

13. Acyl-CoA:acetyl-CoA C-acyltransferase, EC 2.3.1.9, 2.3.1.16
   Acetyl-CoA + Acyl-CoA <=> CoA + 3-Oxoacyl-CoA  (cytosol)
   Genes: NZ_CP016278_1_1199735_1200904 or NZ_CP016278_1_824498_825670

14. Lauroyl-CoA:acetyl-CoA C-acyltransferase, EC 2.3.1.9, 2.3.1.16
   Acetyl-CoA + Lauroyl-CoA <=> CoA + 3-Oxotetradecanoyl-CoA  (cytosol)
   Genes: NZ_CP016278_1_1199735_1200904 or NZ_CP016278_1_824498_825670

15. rxn07681, EC 2.3.1.9, 2.3.1.16
   Acetyl-CoA + OPC6-CoA <=> CoA + 3-Oxo-OPC8-CoA  (cytosol)
   Genes: NZ_CP016278_1_1199735_1200904 or NZ_CP016278_1_824498_825670

16. rxn07685, EC 2.3.1.9, 2.3.1.16
   Acetyl-CoA + OPC4-CoA <=> CoA + 3-Oxo-OPC6-CoA  (cytosol)
   Genes: NZ_CP016278_1_1199735_1200904 or NZ_CP016278_1_824498_825670

17. rxn07689, EC 2.3.1.9, 2.3.1.16
   Acetyl-CoA + (+)-7-Isojasmonic acid CoA <=> CoA + 3-Oxo-OPC4-CoA  (cytosol)
   Genes: NZ_CP016278_1_1199735_1200904 or NZ_CP016278_1_824498_825670

18. rxn07727, EC 2.3.1.9, 2.3.1.16
   Acetyl-CoA + (4Z,7Z,10Z,13Z,16Z,19Z)-Docosahexaenoyl-CoA <=> CoA + (6Z,9Z,12Z,15Z,18Z,21Z)-3-Oxotetracosahexa-6,9,12,15,18,21-enoyl-CoA  (cytosol)
   Genes: NZ_CP016278_1_1199735_1200904 or NZ_CP016278_1_824498_825670

19. rxn07743, EC 2.3.1.9, 2.3.1.16
   Acetyl-CoA + (4Z,7Z,10Z,13Z,16Z)-Docosapentaenoyl-CoA <=> CoA + (6Z,9Z,12Z,15Z,18Z)-3-Oxotetracosapenta-6,9,12,15,18-enoyl-CoA  (cytosol)
   Genes: NZ_CP016278_1_1199735_1200904 or NZ_CP016278_1_824498_825670

20. 7-methyl-3-oxo-6-octenoyl-CoA:acetyl-CoA C-acyltransferase, EC 2.3.1.9, 2.3.1.16
   CoA + 7-Methyl-3-oxo-6-octenoyl-CoA <=> Acetyl-CoA + 5-Methylhex-4-enoyl-CoA  (cytosol)
   Genes: NZ_CP016278_1_1199735_1200904 or NZ_CP016278_1_824498_825670

21. 3-methylcrotonyl-CoA:acetyl-CoA C-acyltransferase, EC 2.3.1.9, 2.3.1.16
   CoA + 5-Methyl-3-oxo-4-hexenoyl-CoA <=> H+ + Acetyl-CoA + Dimethylacryloyl-CoA  (cytosol)
   Genes: NZ_CP016278_1_1199735_1200904 or NZ_CP016278_1_824498_825670

22. lactoyl-CoA:propanoate CoA-transferase, EC 2.8.3.1
   Propionate + Lactoyl-CoA <=> H+ + L-Lactate + Propionyl-CoA  (cytosol)

23. (S)-3-Hydroxybutanoyl-CoA hydro-lyase, EC 4.2.1.150
   (S)-3-Hydroxybutyryl-CoA <=> H2O + Crotonyl-CoA  (cytosol)

24. (3R)-3-Hydroxybutanoyl-CoA hydro-lyase, EC 4.2.1.150
   (R)-3-Hydroxybutanoyl-CoA <=> H2O + Crotonyl-CoA  (cytosol)

25. rxn03874, EC 4.2.1.150
   H2O + H+ + Crotonyl-CoA <=> 3-Hydroxybutanoyl-CoA  (cytosol)

26. 2-methyl-branched-chain-acyl-CoA:NAD+ 2-oxidoreductase, EC 1.3.8.5, 1.3.1.52
   H+ + NADH + Tiglyl-CoA => NAD + 2-Methylbutyryl-CoA  (cytosol)

27. acetyl-CoA C-acyltransferase, putative / 3-ketoacyl-CoA thiolase, putative, EC 2.3.1.9, 2.3.1.16
   CoA + 3alpha,7alpha-Dihydroxy-5beta-24-oxocholestanoyl-CoA => Propionyl-CoA + Chenodeoxyglycocholoyl-CoA  (cytosol)
   Genes: NZ_CP016278_1_1199735_1200904 or NZ_CP016278_1_824498_825670

28. 3-ketoacyl-CoA thiolase, EC 2.3.1.9, 2.3.1.16
   CoA + 3-Oxostearoyl-CoA => H+ + Acetyl-CoA + Palmitoyl-CoA  (cytosol)
   Genes: NZ_CP016278_1_1199735_1200904 or NZ_CP016278_1_824498_825670

Genes: NZ_CP016278_1_1199735_1200904, NZ_CP016278_1_824498_825670, NZ_CP016278_1_3111144_3110560, NZ_CP016278_1_582110_581517

Subsystem: propanoate fermentation to 2-methylbutanoate